Exchange and demand reactions in an organism or community that the file does not name
Subsystem of ModelinRefCondition_mgdg161_c (bgoli/cbmpy-dev), a genome-scale metabolic model of an organism or community that the file does not name. It holds 61 reactions.

Boundary reactions, cytosol, both ways: DNA; Cyanophycin (multi-Larginyl-poli [L--aspartic acid]) polimer (n); Growing PHB granule; N1-(alpha-D-ribosyl)-5,6-dimethylbenzimidazole.

Boundary reactions, extracellular space, both ways: Phosphate; Fe3+; potassium; Sulfate; H2O; Cu2+; Fe2+; magnesium; Bicarbonate; O2; Sodium; Mn2+; Molybdate; Nitrate; nickel; Calcium; Co2+; H+; Zinc.

Boundary reactions, extracellular space, leaves the system: L-Alanine; L-Glutamate; L-Lysine; Glycine; Ammonium; L-Malate; Succinate; Spermidine; L-Histidine; Cyanate; H2; Pyruvate; L-Leucine; Acetate; Citrate; L-Serine; L-Glutamine; butane-2,3-diol; Putrescine; L-Arginine; D-Glucose; Fumarate; L-Proline; Ethanol; Urea; D-Fructose; CO2; Carbon monoxide; Sucrose; 2-Oxoglutarate; 2-(beta-D-Glucosyl)-sn-glycerol.

Boundary reactions, cytosol, leaves the system: Glycogen; 5-Methylthio-5-deoxy-D-ribulose 1-phosphate; PHB granule; DNA 5-methylcytosine; 1,2-Diacyl-3-beta-D-galactosyl-sn-glycerol (n-C16_1); Cyanophycin (multi-Larginyl-poli [L--aspartic acid]) polimer (n+2).

Boundary reactions, extracellular space, enters the system: Photon.